Gut microbiome atlas model msp_0103: Thiamine metabolism
Organism: [Clostridium] innocuum (metagenomic species pangenome msp_0103)
11 reactions.
The model file names no subsystems; reactions are grouped by the subsystem or pathway that their identifiers have in BiGG, VMH, KEGG or MetaCyc, so a group may be only a fragment of its pathway.

reaction | equation | compartment | EC | gene rule | PMID
1-Deoxy-D-xylulose-5-phosphate pyruvate-lyase (carboxylating) | Pyruvate + H+ + Glyceraldehyde3-phosphate => CO2 + 1-deoxy-D-xylulose5-phosphate | cytosol | 2.2.1.7 | - | -
L-cysteine:[ThiI] sulfurtransferase | L-Cysteine + C15811 <=> L-Alanine + C15812 | cytosol | 2.8.1.7 | - | -
Thiamin diphosphate phosphohydrolase | H2O + TPP => Phosphate + H+ + Thiamine phosphate | cytosol | 3.6.1.15 | - | -
thiamin phosphatase, extracellular | H2O + Thiamine phosphate => Phosphate + H+ + Thiamin | cytosol | 3.1.3.-, 3.1.3.2 | - | -
ATP:thiamin pyrophosphotransferase | ATP + Thiamin => AMP + TPP | cytosol | 2.7.6.2 | - | -
ATP:thiamin pyrophosphotransferase | ATP + TPP <=> ADP + Thiamin triphosphate | cytosol | 2.7.4.15, 2.7.6.2 | - | -
Thiamin hydrolase | H2O + Thiamin => H+ + Toxopyrimidine + 4-Methyl-5--2-hydroxyethyl-thiazole | cytosol | 3.5.99.2 | - | -
ATP:4-amino-5-hydroxymethyl-2-methylpyrimidine 5-phosphotransferase | ATP + Toxopyrimidine => ADP + 4-Amino-5-phosphomethyl-2-methylpyrimidine | cytosol | 2.7.1.49 | - | -
ATP:4-amino-2-methyl-5-phosphomethylpyrimidine phosphotransferase | ATP + 4-Amino-5-phosphomethyl-2-methylpyrimidine <=> ADP + 4-Amino-2-methyl-5-diphosphomethylpyrimidine | cytosol | 2.7.4.7 | - | -
2-Methyl-4-amino-5-hydroxymethylpyrimidine-diphosphate:4-methyl-5- | H+ + 4-Methyl-5--2-phosphoethyl-thiazole + 4-Amino-2-methyl-5-diphosphomethylpyrimidine <=> PPi + Thiamine phosphate | cytosol | 2.5.1.3 | - | -
ATP:4-methyl-5-(2-hydroxyethyl)-thiazole 2-phosphotransferase | ATP + 4-Methyl-5--2-hydroxyethyl-thiazole => ADP + 4-Methyl-5--2-phosphoethyl-thiazole | cytosol | 2.7.1.50 | - | -